A KEGG organism pathway
Organism: Flavobacterium cerinum (Prokaryotes > Bacteria > Bacteroidota > Flavobacterium) (part 6 of 6)
The steps and any description are KEGG's general ones. This genome's genes are matched to them by orthology.

Other genes on the map
- mtgA (NOX80_02420): monofunctional biosynthetic peptidoglycan transglycosylase [K03814; EC 2.4.99.28]
- NOX80_07880: NAD(P)/FAD-dependent oxidoreductase [K03885; EC 1.6.5.9]
- NOX80_09150: NAD(P)/FAD-dependent oxidoreductase [K03885; EC 1.6.5.9]
- NOX80_03220: PBP1A family penicillin-binding protein [K05366; EC 2.4.99.28, 3.4.16.4]
- mrdA (NOX80_01155): penicillin-binding protein 2 [K05515; EC 3.4.16.4]
- NOX80_03185: c-type cytochrome [K08738]
- ccoN (NOX80_11700): cytochrome-c oxidase, cbb3-type subunit I [K15862; EC 7.1.1.9]

This pathway is Metabolic pathways - Flavobacterium cerinum.
KEGG pathway fcu01100

Modules complete in this genome
- Lysine biosynthesis, DAP aminotransferase pathway, aspartate => lysine (M00527)
- Valine/isoleucine biosynthesis, pyruvate => valine / 2-oxobutanoate => isoleucine (M00019)
- Cysteine biosynthesis, serine => cysteine (M00021)
- Tryptophan biosynthesis, chorismate => tryptophan (M00023)
- C10-C20 isoprenoid biosynthesis, bacteria (M00364)
- Histidine biosynthesis, PRPP => histidine (M00026)
- De novo purine biosynthesis, PRPP + glutamine => IMP (M00048)
- Adenine ribonucleotide biosynthesis, IMP => ADP,ATP (M00049)
- Guanine ribonucleotide biosynthesis, IMP => GDP,GTP (M00050)
- Pyrimidine ribonucleotide biosynthesis, UMP => UDP/UTP,CDP/CTP (M00052)
- Cytochrome c oxidase, cbb3-type (M00156)
- Deoxyribonucleotide biosynthesis, ADP/GDP/CDP/UDP => dATP/dGTP/dCTP/dUTP (M00053)
- beta-Oxidation, acyl-CoA synthesis (M00086)
- CMP-KDO biosynthesis, ribulose-5P => CMP-KDO (M00063)
- Cysteine biosynthesis, homocysteine + serine => cysteine (M00338)
- Histidine degradation, histidine => N-formiminoglutamate => glutamate (M00045)
- NADH:quinone oxidoreductase, prokaryotes (M00144)
- Citrate cycle, first carbon oxidation, oxaloacetate => 2-oxoglutarate (M00010)
- Citrate cycle, second carbon oxidation, 2-oxoglutarate => oxaloacetate (M00011)
- Glycolysis, core module involving three-carbon compounds (M00002)
- Gluconeogenesis, oxaloacetate => fructose-6P (M00003)
- PRPP biosynthesis, ribose-5P => PRPP (M00005)
- Pantothenate biosynthesis, valine/L-aspartate => pantothenate (M00119)
- Pentose phosphate pathway, non-oxidative phase, fructose-6P => ribose-5P (M00007)
- Citrate cycle (TCA cycle, Krebs cycle) (M00009)
- Threonine biosynthesis, aspartate => homoserine => threonine (M00018)
- Coenzyme A biosynthesis, pantothenate => CoA (M00120)
- Heme biosynthesis, plants and bacteria, glutamate => heme (M00121)
- Biotin biosynthesis, pimeloyl-ACP/CoA => biotin (M00123)
- Lycopene biosynthesis, geranylgeranyl-PP => lycopene (M00097)
- Cytochrome c oxidase, prokaryotes (M00155)
- Glycine cleavage system (M00621)
- Isoleucine biosynthesis, threonine => 2-oxobutanoate => isoleucine (M00570)
- F-type ATPase, prokaryotes and chloroplasts (M00157)
- Fatty acid biosynthesis, initiation (M00082)
- Fatty acid biosynthesis, elongation (M00083)
- Pyruvate oxidation, pyruvate => acetyl-CoA (M00307)
- Phosphatidylethanolamine (PE) biosynthesis, PA => PS => PE (M00093)
- Siroheme biosynthesis, glutamyl-tRNA => siroheme (M00846)
- dTDP-L-Rha biosynthesis, Glc-1P => dTDP-L-Rha (M00793)
- Lipoic acid biosynthesis, plants and bacteria, octanoyl-ACP => dihydrolipoyl-E2/H (M00881)
- UDP-L-FucNAc biosynthesis, UDP-GlcNAc => UDP-L-FucNAc (M00923)
- Proline degradation, proline => glutamate (M00970)
- Proline metabolism (M00972)
- UDP-GalNAcA biosynthesis, UDP-GlcNAc => UDP-GalNAcA (M01036)
- GDP-Man biosynthesis, Fru-6P => GDP-Man (M01000)

Related pathways
- Glycolysis / Gluconeogenesis; Citrate cycle (TCA cycle); Pentose phosphate pathway; Pentose and glucuronate interconversions; Fructose and mannose metabolism; Galactose metabolism; Ascorbate and aldarate metabolism; Fatty acid biosynthesis; Fatty acid degradation; Ubiquinone and other terpenoid-quinone biosynthesis; Oxidative phosphorylation; Arginine biosynthesis; Purine metabolism; Pyrimidine metabolism; Alanine, aspartate and glutamate metabolism; Glycine, serine and threonine metabolism; Monobactam biosynthesis; Cysteine and methionine metabolism; Valine, leucine and isoleucine degradation; Valine, leucine and isoleucine biosynthesis; Lysine biosynthesis; Lysine degradation; Arginine and proline metabolism; Histidine metabolism; Tyrosine metabolism; Phenylalanine metabolism; Benzoate degradation; Tryptophan metabolism; Phenylalanine, tyrosine and tryptophan biosynthesis; Novobiocin biosynthesis; beta-Alanine metabolism; Selenocompound metabolism; Cyanoamino acid metabolism; D-Amino acid metabolism; Glutathione metabolism; Starch and sucrose metabolism; Amino sugar and nucleotide sugar metabolism; Streptomycin biosynthesis; Polyketide sugar unit biosynthesis; Acarbose and validamycin biosynthesis; Lipopolysaccharide biosynthesis; O-Antigen nucleotide sugar biosynthesis; Exopolysaccharide biosynthesis; Peptidoglycan biosynthesis; Teichoic acid biosynthesis; Glycerolipid metabolism; Glycerophospholipid metabolism; alpha-Linolenic acid metabolism; Pyruvate metabolism; Chloroalkane and chloroalkene degradation; Naphthalene degradation; Aminobenzoate degradation; Glyoxylate and dicarboxylate metabolism; Nitrotoluene degradation; Propanoate metabolism; Styrene degradation; Butanoate metabolism; C5-Branched dibasic acid metabolism; One carbon pool by folate; Methane metabolism; Carbon fixation by Calvin cycle; Other carbon fixation pathways; Thiamine metabolism; Riboflavin metabolism; Vitamin B6 metabolism; Nicotinate and nicotinamide metabolism; Pantothenate and CoA biosynthesis; Biotin metabolism; Lipoic acid metabolism; Folate biosynthesis; Porphyrin metabolism; Terpenoid backbone biosynthesis; Carotenoid biosynthesis; Pinene, camphor and geraniol degradation; Nitrogen metabolism; Sulfur metabolism; Biosynthesis of unsaturated fatty acids
